A KEGG organism pathway
Organism: Bordetella pertussis B1917 (Prokaryotes > Bacteria > Betaproteobacteria > Bordetella)
The steps and any description are KEGG's general ones. This genome's genes are matched to them by orthology.

## Reactions
Toluene => Benzyl alcohol. Benzyl alcohol + 2 Oxidized ferredoxin + H2O <=> Toluene + Oxygen + 2 Reduced ferredoxin + 2 H+ (R02550, EC 1.14.15.26, 1.14.13.-). Catalysed by toluene monooxygenase electron transfer component: B1917_0069.
Toluene => 3-Cresol. Toluene + Oxygen + NADPH + H+ <=> 3-Cresol + NADP+ + H2O (R03562, EC 1.14.13.-). Catalysed by toluene monooxygenase electron transfer component: B1917_0069.
Toluene => 4-Cresol. Toluene + NADH + H+ + Oxygen <=> 4-Cresol + NAD+ + H2O (R05666, EC 1.14.13.236). Catalysed by toluene monooxygenase electron transfer component: B1917_0069.
3-Chloro-2-methyldienelactone => 3-Chloro-2-methylmaleylacetate. 3-Chloro-2-methyldienelactone + H2O <=> 3-Chloro-2-methylmaleylacetate (R09220, EC 3.1.1.45). Catalysed by carboxymethylenebutenolidase: B1917_2596, B1917_1138.
2-Chloro-5-methyl-cis-dienelactone => 2-Chloro-5-methylmaleylacetate. 2-Chloro-5-methyl-cis-dienelactone + H2O <=> 2-Chloro-5-methylmaleylacetate (R09222, EC 3.1.1.45). Catalysed by carboxymethylenebutenolidase: B1917_2596, B1917_1138.

This pathway is Toluene degradation - Bordetella pertussis B1917.
KEGG pathway bpet00623
Class: Metabolism > Xenobiotics biodegradation and metabolism
